Lactobacillus fermentum strain SHI-2 (Tjmoutinho/Lactobacillus): Pyruvate metabolism
Organism: Limosilactobacillus fermentum
8 reactions and 14 genes.
The model file names no subsystems; reactions are grouped by the subsystem or pathway that their identifiers have in BiGG, VMH, KEGG or MetaCyc, so a group may be only a fragment of its pathway.

reaction | equation | compartment | EC | gene rule | PMID
rxn00146_c: (R)-Lactate:ferricytochrome-c 2-oxidoreductase | 2 Cytochrome c3+ + D-Lactate <-> Pyruvate + 2 H+ + 2 Cytochrome c2+ | cytosol | 1.1.2.4 | 1613_._156_._peg_._2 or 1613_._156_._peg_._2012 or 1613_._156_._peg_._826 or 1613_._156_._peg_._866 | -
rxn00500_c: (R)-Lactate:NAD+ oxidoreductase | NAD + D-Lactate <-> NADH + Pyruvate + H+ | cytosol | 1.1.1.28 | (1613_._156_._peg_._2 or 1613_._156_._peg_._2012 or 1613_._156_._peg_._826 or 1613_._156_._peg_._866) or (1613_._156_._peg_._2 or 1613_._156_._peg_._2012 or 1613_._156_._peg_._826 or 1613_._156_._peg_._866) | -
rxn00145_c: (S)-Lactate:ferricytochrome-c 2-oxidoreductase | 2 Cytochrome c3+ + L-Lactate <-> Pyruvate + 2 H+ + 2 Cytochrome c2+ | cytosol | 1.1.2.3 | 1613_._156_._peg_._1758 or 1613_._156_._peg_._1935 or 1613_._156_._peg_._625 or 1613_._156_._peg_._816 | -
rxn00162_c: oxaloacetate carboxy-lyase (pyruvate-forming) | Oxaloacetate + H+ -> CO2 + Pyruvate | cytosol | 1.1.1.38, 1.1.1.40, 4.1.1.112 | 1613_._156_._peg_._690 | -
rxn01053_c: (S)-lactaldehyde:NAD+ oxidoreductase | H2O + NAD + L-Lactaldehyde <-> NADH + 2 H+ + L-Lactate | cytosol | 1.2.1.-, 1.2.1.21, 1.2.1.22 | 1613_._156_._peg_._93 | -
rxn00542_c: (S)-lactate acetaldehyde-lyase (formate-forming) | L-Lactate <-> Formate + Acetaldehyde | cytosol | 4.1.2.36 | 1613_._156_._peg_._1162 | -
rxn00159_c: (S)-malate:NAD+ oxidoreductase (decarboxylating) | NAD + L-Malate -> NADH + CO2 + Pyruvate | cytosol | 1.1.1.38, 1.1.1.39 | 1613_._156_._peg_._1639 | -
rxn00230_c: diphosphate:acetate phosphotransferase | PPi + Acetate <-> Phosphate + Acetylphosphate | cytosol | 2.7.2.12 | 1613_._156_._peg_._1137 or 1613_._156_._peg_._1505 | -

Genes: 1613_._156_._peg_._2, 1613_._156_._peg_._2012, 1613_._156_._peg_._826, 1613_._156_._peg_._866, 1613_._156_._peg_._690, 1613_._156_._peg_._1758, 1613_._156_._peg_._1935, 1613_._156_._peg_._625, 1613_._156_._peg_._816, 1613_._156_._peg_._93, 1613_._156_._peg_._1639, 1613_._156_._peg_._1137, 1613_._156_._peg_._1505, 1613_._156_._peg_._1162